Chlorocyclohexane and chlorobenzene degradation in Cellulophaga lytica (strain ATCC 23178 / DSM 7489 / JCM 8516 / NBRC 14961 / NCIMB 1423 / VKM B-1433 / Cy l20)
Subsystem of Path2Models BMID000000141462, a genome-scale metabolic model of Cellulophaga lytica (strain ATCC 23178 / DSM 7489 / JCM 8516 / NBRC 14961 / NCIMB 1423 / VKM B-1433 / Cy l20). It holds 3 reactions and 3 genes.
The model assigns no subsystems; reactions are grouped by the KEGG pathway of their KEGG reaction, so a group may be only a fragment of its pathway. Arrows are two-way because the pipeline did not curate directions.

- H(+) + glycolate + Cl(-) ⇌ chloroacetate + H2O in the intracellular. Chloroacetic acid halidohydrolase (EC 3.8.1.10, 3.8.1.2, 3.8.1.3, 3.8.1.9), encoded by CELLY_RS01890 or MetaCyc_GHJM_382_MONOMER.
- H(+) + NADH(2-) + benzene + dioxygen ⇌ cis-1,2-dihydrobenzene-1,2-diol + NAD(+) in the intracellular. benzene,NADH:oxygene 1,2-oxidoreductase (EC 1.14.12.3), encoded by CELLY_RS12520.
- H2O + Cl(-) + 5-chlorohydroxyquinol + 2 NAD(+) ⇌ H(+) + 2 NADH(2-) + 2,5-dichloro-p-quinol + dioxygen in the intracellular. R05446 (EC 1.14.13.-), encoded by CELLY_RS12520.

Genes: CELLY_RS01890, MetaCyc_GHJM_382_MONOMER, CELLY_RS12520